One subsystem of AGORA 1.03 Bifidobacterium animalis lactis CNCM I-2494, a genome-scale metabolic model of Bifidobacterium animalis lactis CNCM I-2494: 12 reactions and 15 genes.

- 2 ATP + L-glutamine + Water + Bicarbonate → 2 ADP + Carbamoyl phosphate + L-glutamate(1-) + 2 proton + hydrogenphosphate in the cytosol. Carbamoyl-Phosphate Synthase (Glutamine-Hydrolysing) (EC 6.3.5.5), encoded by 1042403.6.peg.641 and 1042403.6.peg.642.
- L-aspartate(1-) + Carbamoyl phosphate → N-Carbamoyl-L-aspartate + proton + hydrogenphosphate in the cytosol. aspartate carbamoyltransferase (EC 2.1.3.2), encoded by 1042403.6.peg.887.
- (S)-dihydroorotate + Water ⇌ N-Carbamoyl-L-aspartate + proton in the cytosol. Dihydroorotase (EC 3.5.2.3), encoded by 1042403.6.peg.885.
- ATP + L-glutamine + Water + UTP → ADP + CTP + L-glutamate(1-) + 2 proton + hydrogenphosphate in the cytosol. CTP Synthase (Glutamine) (EC 6.3.4.2), encoded by 1042403.6.peg.927.
- (S)-dihydroorotate + Ubiquinone-8 → Orotate + Ubiquinol-8 in the cytosol. dihydoorotic acid dehydrogenase (quinone8), encoded by 1042403.6.peg.1368 or (1042403.6.peg.883 and 1042403.6.peg.882).
- Orotate + 5-Phospho-alpha-D-ribose 1-diphosphate → Orotidine 5-phosphate + Diphosphate in the cytosol. Orotidine-5-phosphate pyrophosphate phosphoribosyltransferase, encoded by 1042403.6.peg.881.
- proton + Orotidine 5-phosphate → carbon dioxide + UMP in the cytosol. Orotidine-5-Phosphate Decarboxylase (EC 4.1.1.23), encoded by 1042403.6.peg.643 or 1042403.6.peg.884.
- (S)-dihydroorotate + Menaquinone 8 → Menaquinol 8 + Orotate in the cytosol. dihydroorotic acid (menaquinone-8), encoded by 1042403.6.peg.1368 or (1042403.6.peg.882 and 1042403.6.peg.883).
- (S)-dihydroorotate + Fumarate → Orotate + Succinate in the cytosol. Fumarate dependent DHORD (EC 1.3.98.1), no gene assigned.
- (S)-dihydroorotate + O2 → Hydrogen peroxide + Orotate in the cytosol. (S)-Dihydroorotateoxygen oxidoreductase (EC 1.3.99.11), encoded by 1042403.6.peg.1368 or (1042403.6.peg.883 and 1042403.6.peg.882).
- dTTP + Uridine → dTDP + proton + UMP in the cytosol. uridine kinase (dTTP:Uridine), no gene assigned.
- alpha-D-Ribose 5-phosphate + uracil ⇌ Water + Pseudouridine 5-phosphate in the cytosol. yUMP synthetase, encoded by (1042403.6.peg.424 and 1042403.6.peg.429) or (1042403.6.peg.1243 and 1042403.6.peg.822).

Genes: 1042403.6.peg.887, 1042403.6.peg.641, 1042403.6.peg.642, 1042403.6.peg.927, 1042403.6.peg.1368, 1042403.6.peg.883, 1042403.6.peg.882, 1042403.6.peg.885, 1042403.6.peg.643, 1042403.6.peg.884, 1042403.6.peg.881, 1042403.6.peg.424, 1042403.6.peg.429, 1042403.6.peg.1243, 1042403.6.peg.822

Subsystem: Pyrimidine synthesis